One subsystem of 210007.7 (emmamglass/PATHGENN), a genome-scale metabolic model of Streptococcus mutans UA159: 5 reactions and 6 genes.
The model file names no subsystems; reactions are grouped by the subsystem or pathway that their identifiers have in BiGG, VMH, KEGG or MetaCyc, so a group may be only a fragment of its pathway.
Gene identifiers with a prefix, such as mmai:sS8_3505, appear to be sequence matches in KEGG and can belong to other species.

reaction | equation | compartment | EC | gene rule | PMID
2-Aminomuconate Aminohydrolase | o-Aminomuconate + H2O → 4-Oxalocrotonate + NH3 | cytosol | 3.5.99.5 | mmai:sS8_3505 | -
Indole Acetamide Hydrolase | Indole-3-acetamide + H2O → Indoleacetate + NH3 | cytosol | 3.5.1.4 | lagg:B0E33_10030 or vei:Veis_0353 or fbt:D770_25305 or smu:SMU_1218 | -
Arylformamidase | N-Formylkynurenine + H2O ⇌ L-Kynurenine + Formate + H+ | cytosol | 3.5.1.9 | smu:SMU_1172c | -
Aryl-formylamine amidohydrolase | 5-Hydroxy-N-formylkynurenine + H2O ⇌ 5-Hydroxykynurenine + Formate + H+ | cytosol | 3.5.1.9 | smu:SMU_1172c | -
N-Formylanthranilate amidohydrolase | Formylanthranilate + H2O ⇌ Formate + H+ + Anthranilate | cytosol | 3.5.1.9 | smu:SMU_1172c | -

Subsystem: Tryptophan metabolism